MIT1002_MajorityRule_SEED_model (C-CoMP-STC/GEM-mit1002): Aminoacyl-tRNA biosynthesis
Organism: Alteromonas macleodii
18 reactions and 20 genes.
The model file names no subsystems; reactions are grouped by the subsystem or pathway that their identifiers have in BiGG, VMH, KEGG or MetaCyc, so a group may be only a fragment of its pathway.

1. L-Asparagine:tRNA(Asn) ligase (AMP-forming), EC 6.1.1.22
   ATP + L-Asparagine + tRNA(Asn) → PPi + AMP + H+ + Asn-tRNA(Asn)  (cytosol_0)
   Genes: MIT1002_01371

2. L-Valine:tRNAVal ligase (AMP-forming), EC 6.1.1.9
   ATP + L-Valine + tRNA(Val) → PPi + AMP + H+ + L-Valyl-tRNA(Val)  (cytosol_0)
   Genes: MIT1002_03195

3. L-Leucine:tRNA(Leu) ligase (AMP-forming), EC 6.1.1.4
   ATP + L-Leucine + tRNA(Leu) → PPi + AMP + H+ + L-Leucyl-tRNA  (cytosol_0)
   Genes: MIT1002_01857

4. L-Alanine:tRNA(Ala) ligase (AMP-forming), EC 6.1.1.7
   ATP + L-Alanine + tRNA(Ala) → PPi + AMP + H+ + L-Alanyl-tRNA  (cytosol_0)
   Genes: MIT1002_01128

5. L-Histidine:tRNA(His) ligase (AMP-forming), EC 6.1.1.21
   ATP + L-Histidine + tRNA(His) → PPi + AMP + H+ + L-Histidyl-tRNA(His)  (cytosol_0)
   Genes: MIT1002_02787

6. L-Threonine:tRNA(Thr) ligase (AMP-forming), EC 6.1.1.3
   ATP + L-Threonine + tRNA(Thr) → PPi + AMP + 2 H+ + L-Threonyl-tRNA(Thr)  (cytosol_0)
   Genes: MIT1002_01603

7. L-Tryptophan -tRNA(Trp) ligase (AMP-forming), EC 6.1.1.2
   ATP + L-Tryptophan + tRNA(Trp) → PPi + AMP + H+ + L-Tryptophanyl-tRNA(Trp)  (cytosol_0)
   Genes: MIT1002_00440

8. L-Isoleucine:tRNA(Ile) ligase (AMP-forming), EC 6.1.1.5
   ATP + L-Isoleucine + tRNA(Ile) → PPi + AMP + H+ + L-Isoleucyl-tRNA(Ile)  (cytosol_0)
   Genes: MIT1002_02742

9. L-Arginine:tRNA(Arg) ligase (AMP-forming), EC 6.1.1.19
   ATP + L-Arginine + tRNA(Arg) → PPi + AMP + H+ + L-Arginyl-tRNA  (cytosol_0)
   Genes: MIT1002_01193

10. L-Serine:tRNA(Ser) ligase (AMP-forming), EC 6.1.1.11
   ATP + L-Serine + tRNA(Ser) → PPi + AMP + 2 H+ + L-Seryl-tRNA(Ser)  (cytosol_0)
   Genes: MIT1002_02176

11. L-Glutamine:tRNA(Gln) ligase (AMP-forming), EC 6.1.1.18
   ATP + L-Glutamine + tRNA(Gln) → PPi + AMP + H+ + Gln-tRNA(Gln)  (cytosol_0)
   Genes: MIT1002_01964

12. L-Aspartate:tRNA(Asp) ligase (AMP-forming), EC 6.1.1.12, 6.1.1.23
   ATP + L-Aspartate + tRNA(Asp) → PPi + AMP + H+ + L-Aspartyl-tRNA(Asp)  (cytosol_0)
   Genes: MIT1002_01329

13. L-Proline:tRNA(Pro) ligase (AMP-forming), EC 6.1.1.15
   ATP + L-Proline + tRNA(Pro) → PPi + AMP + 2 H+ + L-Prolyl-tRNA(Pro)  (cytosol_0)
   Genes: MIT1002_02773

14. L-Tyrosine:tRNA(Tyr) ligase (AMP-forming), EC 6.1.1.1
   ATP + L-Tyrosine + tRNA(Tyr) → PPi + AMP + H+ + L-Tyrosyl-tRNA(Tyr)  (cytosol_0)
   Genes: MIT1002_03151

15. Glycine:tRNA(Gly) ligase (AMP-forming), EC 6.1.1.14
   ATP + Glycine + tRNA(Gly) → PPi + AMP + H+ + Glycyl-tRNA(Gly)  (cytosol_0)
   Genes: MIT1002_00006 or MIT1002_00007

16. L-Phenylalanine:tRNA(Ala) ligase (AMP-forming), EC 6.1.1.20
   ATP + L-Phenylalanine + tRNA(Phe) → PPi + AMP + H+ + L-Phenylalanyl-tRNA(Phe)  (cytosol_0)
   Genes: MIT1002_01637 or MIT1002_01636

17. L-Cysteine:tRNA(Cys) ligase (AMP-forming), EC 6.1.1.16
   ATP + L-Cysteine + tRNA(Cys) → PPi + AMP + H+ + L-Cysteinyl-tRNA(Cys)  (cytosol_0)
   Genes: MIT1002_02500

18. L-Methionine:tRNAMet ligase (AMP-forming), EC 6.1.1.10
   ATP + L-Methionine + tRNA(Met) → PPi + AMP + H+ + L-Methionyl-tRNA  (cytosol_0)
   Genes: MIT1002_02491